model_1 (rafaefarrukh/BSc_Thesis): genome-scale metabolic model of an organism or community that the file does not name
File model_7.xml in the GitHub repository rafaefarrukh/BSc_Thesis.

The model has 1923 reactions, 1255 metabolites and 1135 genes. Metabolites by compartment: cytosol 817, extracellular space 256, periplasm 182.
The model file names no subsystems; reactions are grouped by the subsystem or pathway that their identifiers have in BiGG, VMH, KEGG or MetaCyc, so a group may be only a fragment of its pathway.

Subsystems (reactions, genes):
- Exchange and demand reactions: 253, 0
- Transport: 159, 195
- Transport, Inner Membrane: 131, 106
- Nucleotide Salvage Pathway: 103, 86
- Alternate Carbon Metabolism: 91, 94
- Cofactor and Prosthetic Group Biosynthesis: 89, 108
- Transport, Outer Membrane Porin: 78, 2
- Glycerophospholipid metabolism: 57, 13
- Inorganic Ion Transport and Metabolism: 42, 26
- Cell Envelope Biosynthesis: 40, 29
- Transport, extracellular: 37, 54
- Arginine and proline metabolism: 34, 46
- Transport, Outer Membrane: 33, 1
- Membrane Lipid Metabolism: 32, 21
- Amino Acid Metabolism: 29, 8
- Murein Recycling: 27, 17
- Methionine Metabolism: 26, 28
- Amino acids and related molecules: 24, 23
- Glycolysis / Gluconeogenesis: 23, 38
- Transport, ABC system: 22, 4
- Lipids: 21, 24
- Purine and Pyrimidine Biosynthesis: 21, 28
- Valine, leucine, and isoleucine metabolism: 20, 18
- Tyrosine, Tryptophan, and Phenylalanine Metabolism: 20, 24
- Alternate Carbon and Nitrogen source, Dipeptide Metabolism: 18, 2
- Carbohydrates and related molecules: 17, 18
- Reactions with no subsystem: 17, 11
- Threonine and Lysine Metabolism: 16, 22
- Murein Biosynthesis: 15, 9
- Folate Metabolism: 14, 19
- Nucleotides and nucleic acids: 13, 5
- Citric Acid Cycle: 13, 18
- Glycine and Serine Metabolism: 12, 15
- Cofactor and Prosthetic Group Metabolism: 12, 20
- ATP-driven transport: 12, 14
- Oxidative Phosphorylation: 12, 15
- Pentose phosphate pathway: 12, 12
- Pyruvate metabolism: 11, 12
- Xenobiotic tolerance: 11, 4
- Cysteine Metabolism: 10, 22
- Histidine metabolism: 10, 14
- Fatty acid synthesis: 9, 8
- Starch and sucrose metabolism: 8, 8
- Carbohydrate Metabolism: 8, 7
- Butanoate metabolism: 8, 9
- Nucleotide Metabolism: 8, 7
- Valine, leucine and isoleucine degradation: 8, 19
- Cell wall: 8, 10
- Alanine and Aspartate Metabolism: 7, 10
- Nitrogen metabolism: 7, 5
- Glutamate metabolism: 7, 10
- Secondary transporters: 6, 4
- Fatty Acid Degradation: 6, 9
- Anaplerotic Reactions: 6, 7
- Coenzymes and prosthetic groups: 5, 5
- Lysine metabolism: 5, 1
- Purine metabolism: 5, 7
- Membrane bioenergetics: 5, 14
- Central Metabolism: 4, 7
- Tyrosine metabolism: 4, 3
- Other Amino Acid Metabolism: 4, 3
- Energy Production and Conversion: 4, 6
- Glycerolipid metabolism: 4, 9
- Redox Metabolism: 4, 5
- Methylglyoxal Metabolism: 4, 13
- Glycine, serine and threonine metabolism: 4, 9
- Aromatic Compound degradation: 4, 2
- Heavy Metal Tolerance: 4, 1
- Pyrimidine metabolism: 4, 3
- Fructose and mannose metabolism: 3, 2
- Riboflavin metabolism: 3, 3
- Transport of unknown mechanism: 3, 0
- Iron uptake and metabolism: 3, 0
- Folate biosynthesis: 3, 2
- Cell Wall/Membrane/Envelope Metabolism: 3, 2
- NAD Metabolism: 3, 4
- Fatty acid activation: 3, 4
- Fatty Acid Metabolism: 3, 1
- Glyoxylate and dicarboxylate metabolism: 3, 6
- Glutathione metabolism: 3, 2
- PHAs Metabolism: 3, 1
- 1 2 Propanediol Catabolism: 2, 1
- Vitamins and Cofactor Biosynthesis: 2, 2
- Propanoate metabolism: 2, 3
- Lysine biosynthesis: 2, 1
- Nucleotides: 2, 1
- Phenylalanine, tyrosine and tryptophan biosynthesis: 2, 3
- Sulfur metabolism: 2, 2
- Alternate Carbon and Nitrogen source, Amines and Polyamines Metabolism: 2, 2
- ROS Detoxification: 2, 7
- PEP-dependent transporter: 2, 6
- Cysteine and methionine metabolism: 2, 1
- Phenylacetyl-CoA pathway: 2, 2
- Inositol Metabolism: 2, 3
- Transport, solvent extrusion: 2, 1
- Phosphate and sulfur: 2, 0
- Galactose metabolism: 2, 2
- Alternate Carbon, Ascorbate and Aldarate Metabolism: 2, 1
- Lipid Metabolism: 2, 1
- Glyoxylate Metabolism: 2, 2
- Channel-type facilitator: 2, 9
- TCA cycle: 2, 6
- Phenylalanine metabolism: 2, 4
- Phosphonate and phosphate metabolism: 2, 1
- Thiamine metabolism: 2, 1
- Alternate Carbon: 1, 1
- Ubiquinone and other terpenoid-quinone biosynthesis: 1, 1
- Benzoate degradation: 1, 1
- Urea cycle and metabolism of amino groups: 1, 1
- Aromatic Acid Breakdown: 1, 2
- Alternate Carbon and Nitrogen source, Hydroxy proline metabolism: 1, 0
- Vitamins & Cofactor Biosynthesis: 1, 1
- Alternate Carbon, Butanediol Metabolism: 1, 4
- aminophosphonate metabolism: 1, 1
- Purine metabolism (De novo): 1, 2
- IMP Biosynthesis: 1, 1
- Stickland Reaction: 1, 1
- Tryptophan metabolism: 1, 2
- Lysine degradation: 1, 1
- Alternate Carbon and Nitrogen source, Ectoine Metabolism: 1, 1
- Energy Metabolism: 1, 3
- Methane metabolism: 1, 1
- Respiratory chain: 1, 0
- Teichoic acid biosynthesis: 1, 1
- One carbon pool by folate: 1, 1
- Amino acid metabolism: Alanine, Aspartate and Glutamate metabolism: 1, 1
- Calvin cycle/Pentose phosphate pathway: 1, 1
- Terpenoid backbone biosynthesis: 1, 1
- Fatty acid elongation: 1, 8
- Nicotinate and nicotinamide metabolism: 1, 1
- beta-Alanine metabolism: 1, 2
- Other: 1, 0
- NO3 transport: 1, 0
- Biomass and maintenance functions: 1, 0
- Photorespiration/Glyoxylate Degredation: 1, 1
- Vitamin B6 metabolism: 1, 0
- Gluconeogenesis: 1, 1
- Amino acid metabolism: Proline and Arginine metabolism: 1, 1
- Translation: 1, 0
- Tetrahydrobiopterin: 1, 1
- Glycogen and sucrose metabolism: 1, 1
- Oxidoreduction of electron transfer metabolites: 1, 1
- Aminosugar metabolism: 1, 2
- Peptidoglycan Metabolism: 1, 0
- UREA CYCLE: 1, 1
- PHB byosynthesis: 1, 0
- Intracellular source/sink: 1, 0

Biomass reaction Biomass reaction: 0.000223 10-Formyltetrahydrofolate + 0.513689 L-Alanine + 0.000223 S-Adenosyl-L-methionine + 0.295792 L-Arginine + 0.241055 L-Asparagine + 0.241055 L-Aspartate + 54.1248 ATP + 0.005205 Calcium + 0.005205 Chloride + 0.000576 Coenzyme A + 0.0001 Co2+ + 0.133508 CTP + 0.000709 Copper + 0.09158 L-Cysteine + 0.026166 DATP + 0.027017 DCTP + 0.027017 DGTP + 0.026166 DTTP + 0.000223 Flavin adenine dinucleotide oxidized + 0.006715 Fe2+ + 0.007808 Iron (Fe3+) + 0.26316 L-Glutamine + 0.26316 L-Glutamate + 0.612638 Glycine + 0.001 Glycerol teichoic acid n45 unlinked unsubstituted + 0.001 Glycerol teichoic acid n45 unlinked D ala substituted + 0.001 Glycerol teichoic acid n45 unlinked glucose substituted + 0.215096 GTP + 48.6015 H2O + 0.094738 L-Histidine + 0.290529 L-Isoleucine + 0.195193 Potassium + 0.450531 L-Leucine + 5e-05 Lipoteichoic acid n24 linked glucose substituted + 5e-05 Lipoteichoic acid n24 linked N acetyl D glucosamine + 5e-05 Lipoteichoic acid n24 linked D alanine substituted + 5e-05 Lipoteichoic acid n24 linked unsubstituted + 0.343161 L-Lysine + 0.153686 L-Methionine + 0.008675 Magnesium + 0.000223 5,10-Methylenetetrahydrofolate + 0.000691 Manganese + 0.0001 Menaquinol 8 + 0.001831 Nicotinamide adenine dinucleotide + 0.000447 Nicotinamide adenine dinucleotide phosphate + 0.01 Peptidoglycan subunit of Bacillus subtilis + 0.185265 L-Phenylalanine + 0.221055 L-Proline + 0.000223 Pyridoxal 5'-phosphate + 0.000223 Riboflavin C17H20N4O6 + 0.215792 L-Serine + 0.004338 Sulfate + 0.000223 5,6,7,8-Tetrahydrofolate + 0.000223 Thiamine diphosphate + 0.253687 L-Threonine + 0.056843 L-Tryptophan + 0.137896 L-Tyrosine + 0.144104 UTP + 0.423162 L-Valine + 0.000341 Zinc => 53.95 ADP + 53.95 H+ + 53.9457 Phosphate + 0.773903 Diphosphate